SRR9205802.asm1 (Gibbons-Lab/2021_microbiome_course_data): Nucleotide Metabolism
Organism: an organism or community that the file does not name
46 reactions and 18 genes.
The model file names no subsystems; reactions are grouped by the subsystem or pathway that their identifiers have in BiGG, VMH, KEGG or MetaCyc, so a group may be only a fragment of its pathway.

1. Adenylate kinase (Inorganic triphosphate), EC 2.7.4.3
   AMP + Inorganic triphosphate <=> ADP + Diphosphate  (cytosol)
   Genes: k141_55_263

2. Adenylate kinase (Inorganic triphosphate)
   AMP + Inorganic triphosphate <=> ADP + Diphosphate  (cytosol)
   Genes: k141_55_263

3. NCAIR synthetase and NCAIR mutase
   5-amino-1-(5-phospho-D-ribosyl)imidazole + ATP + Bicarbonate => 5-amino-1-(5-phospho-D-ribosyl)imidazole-4-carboxylate + ADP + H+ + Phosphate  (cytosol)
   Genes: k141_3_21 and k141_3_22

4. Aspartate carbamoyltransferase
   L-Aspartate + Carbamoyl phosphate => N-Carbamoyl-L-aspartate + H+ + Phosphate  (cytosol)
   Genes: k141_3_36

5. DTTP cytidine 5'-phosphotransferase
   Cytidine + DTTP <=> CMP + DTDP + H+  (cytosol)
   Genes: k141_57_32

6. CMP deaminase, EC 3.5.4.12
   CMP + H2O + H+ => Ammonium + UMP  (cytosol)
   Genes: k141_68_27

7. CTP synthase  NH3, EC 6.3.4.2
   ATP + Ammonium + UTP => ADP + CTP + 2 H+ + Phosphate  (cytosol)
   Genes: k141_8_67

8. Cytidine kinase (ATP)
   ATP + Cytidine => ADP + CMP + H+  (cytosol)
   Genes: k141_57_32

9. Cytidine kinase (GTP)
   Cytidine + GTP => CMP + GDP + H+  (cytosol)
   Genes: k141_57_32

10. Cytidylate kinase (dCMP,dGTP)
   Cytidine + DGTP <=> CMP + DGDP + H+  (cytosol)
   Genes: k141_57_32

11. DATP cytidine 5'-phosphotransferase
   Cytidine + DATP => CMP + DADP + H+  (cytosol)
   Genes: k141_57_32

12. Deoxyadenosine kinase
   ATP + Deoxyadenosine => ADP + DAMP + H+  (cytosol)
   Genes: k141_8_38

13. DATP uridine 5'-phosphotransferase
   DATP + Uridine => DADP + UMP + H+  (cytosol)
   Genes: k141_57_32

14. DCTP cytidine 5'-phosphotransferase
   Cytidine + DCTP => CMP + DCDP + H+  (cytosol)
   Genes: k141_57_32

15. ATP deoxyguanosine 5'-phosphotransferase
   ATP + Deoxyguanosine => ADP + DGMP + H+  (cytosol)
   Genes: k141_8_38

16. DGTP uridine 5'-phosphotransferase
   DGTP + Uridine => DGDP + UMP + H+  (cytosol)
   Genes: k141_57_32

17. Dihydoorotic acid dehydrogenase NAD
   (S)-Dihydroorotate + NAD+ => H+ + NADH + Orotate  (cytosol)
   Genes: k141_3_183 or (k141_3_41 and k141_3_42)

18. DTTP uridine 5'-phosphotransferase
   DTTP + Uridine => DTDP + UMP + H+  (cytosol)
   Genes: k141_57_32

19. DUTP cytidine 5'-phosphotransferase
   Cytidine + DUTP => CMP + DUDP + H+  (cytosol)
   Genes: k141_57_32

20. DUTP uridine 5'-phosphotransferase
   DUTP + Uridine => DUDP + UMP + H+  (cytosol)
   Genes: k141_57_32

21. Glutamyl-tRNA synthetase
   ATP + L-Glutamate + TRNA (Glu) => AMP + L-Glutamyl-tRNA(Glu) + Diphosphate  (cytosol)
   Genes: k141_59_4

22. 5-Methylcytosine aminohydrolase, EC 3.5.4.1
   5-Methylcytosine + H2O + H+ => Ammonium + Thymine  (cytosol)
   Genes: k141_49_35

23. Nucleoside triphosphate pyrophosphorylase (ditp)
   DITP(4-) + H2O => DIMP C10H12N4O7P + Diphosphate + H+  (cytosol)
   Genes: k141_52_37

24. Nucleoside triphosphate pyrophosphorylase (xtp)
   H2O + XTP => Diphosphate + Xanthosine 5'-phosphate + H+  (cytosol)
   Genes: k141_52_37

25. Nucleoside triphosphate pyrophosphorylase (dgtp)
   DGTP + H2O => DGMP + Diphosphate + H+  (cytosol)
   Genes: k141_52_37

26. Nucleoside triphosphate pyrophosphorylase (gtp)
   GTP + H2O => GMP + Diphosphate + H+  (cytosol)
   Genes: k141_52_37

27. Nucleoside triphosphate pyrophosphorylase (utp)
   H2O + UTP => Diphosphate + UMP + H+  (cytosol)
   Genes: k141_52_37

28. Nucleoside triphosphate pyrophosphorylase (itp)
   H2O + ITP => IMP + Diphosphate + H+  (cytosol)
   Genes: k141_52_37

29. Purine-nucleoside phosphorylase (Adenosine)
   Adenosine + Phosphate <=> Adenine + Alpha-D-Ribose 1-phosphate  (cytosol)
   Genes: k141_35_203

30. Purine-nucleoside phosphorylase (Deoxyadenosine)
   Deoxyadenosine + Phosphate <=> 2-Deoxy-D-ribose 1-phosphate + Adenine  (cytosol)
   Genes: k141_35_203

31. Deoxyuridine phosphorylase
   Deoxyuridine + Phosphate <=> 2-Deoxy-D-ribose 1-phosphate + Uracil  (cytosol)
   Genes: k141_35_203

32. Purine-nucleoside phosphorylase (Deoxyguanosine)
   Deoxyguanosine + Phosphate <=> 2-Deoxy-D-ribose 1-phosphate + Guanine  (cytosol)
   Genes: k141_35_203

33. Purine-nucleoside phosphorylase (Deoxyinosine)
   Deoxyinosine + Phosphate <=> 2-Deoxy-D-ribose 1-phosphate + Hypoxanthine  (cytosol)
   Genes: k141_35_203

34. Purine-nucleoside phosphorylase (Inosine)
   Inosine + Phosphate <=> Hypoxanthine + Alpha-D-Ribose 1-phosphate  (cytosol)
   Genes: k141_35_203

35. Purine-nucleoside phosphorylase (Xanthosine)
   Phosphate + Xanthosine <=> Alpha-D-Ribose 1-phosphate + Xanthine  (cytosol)
   Genes: k141_35_203

36. Purine-nucleoside phosphorylase (Guanosine)
   Guanosine + Phosphate => Guanine + Alpha-D-Ribose 1-phosphate  (cytosol)
   Genes: k141_35_203

37. Thymidine kinase (ATP:thymidine)
   ATP + Thymidine => ADP + DTMP + H+  (cytosol)
   Genes: k141_44_98

38. UTP cytidine 5'-phosphotransferase
   Cytidine + UTP => CMP + UDP + H+  (cytosol)
   Genes: k141_57_32

39. DCTP uridine 5'-phosphotransferase
   DCTP + Uridine => DCDP + UMP + H+  (cytosol)
   Genes: k141_57_32

40. UTP uridine 5'-phosphotransferase
   Uridine + UTP => UDP + UMP + H+  (cytosol)
   Genes: k141_57_32

41. Uridine kinase (ATP:Uridine)
   ATP + Uridine => ADP + UMP + H+  (cytosol)
   Genes: k141_57_32

42. Uridine kinase (GTP:Uridine)
   GTP + Uridine => GDP + UMP + H+  (cytosol)
   Genes: k141_57_32

43. Uridine kinase (ITP:Uridine)
   ITP + Uridine => IDP + UMP + H+  (cytosol)
   Genes: k141_57_32

44. ITP cytidine 5'-phosphotransferase
   Cytidine + ITP => CMP + IDP + H+  (cytosol)
   Genes: k141_44_43

45. Deoxyuridine kinase (ATP:Deoxyuridine)
   ATP + Deoxyuridine => ADP + DUMP + H+  (cytosol)
   Genes: k141_44_98

46. 5'-nucleotidase (dUMP)
   DUMP + H2O => Deoxyuridine + Phosphate  (cytosol)
   Genes: k141_44_98 or k141_55_270